Butanoate metabolism in an organism or community that the file does not name
Subsystem of 1496.5984.PATRIC.KEGGprot.bhi (csbl/cdifficile_diet_interactions), a genome-scale metabolic model of an organism or community that the file does not name. It holds 7 reactions and 16 genes.
The model file names no subsystems; reactions are grouped by the subsystem or pathway that their identifiers have in BiGG, VMH, KEGG or MetaCyc, so a group may be only a fragment of its pathway.
Gene identifiers with a prefix, such as cdf:CD630_24250, appear to be sequence matches in KEGG and can belong to other species.

- Phosphate + Butyryl-CoA <=> Butanoylphosphate + CoA in the cytosol. Butanoyl-Coa:Phosphate Butanoyltransferase (EC 2.3.1.19), encoded by cdf:CD630_24250 or cni:Calni_0776 or ddf:DEFDS_1240 or cdf:CD630_01120 or cdf:CD630_07150.
- ATP + Butyrate <=> ADP + Butanoylphosphate in the cytosol. Atp:Butanoate 1-Phosphotransferase (EC 2.7.2.7), encoded by cdf:CD630_23790 or cdf:CD630_01130 or cdf:CD630_24260.
- 3-Butenoyl-CoA <=> Crotonyl-CoA in the cytosol. Vinylacetyl-CoA delta3-delta2-isomerase (EC 5.3.3.3), encoded by cdf:CD630_23410.
- NADPH + H+ + Succinyl-CoA <=> NADP + CoA + 4-Oxobutanoate in the cytosol. Succinate-Semialdehyde:Nadp+ Oxidoreductase (Coa-Acylating) (EC 1.2.1.76), encoded by cdf:CD630_23420.
- 4-Oxobutanoate + NADH + H+ <=> 4-Hydroxybutanoate + NAD in the cytosol. 4-Hydroxybutanoate:NAD+ oxidoreductase (EC 1.1.1.61, 1.2.1.16), encoded by cdc:CD196_2181.
- Acetyl-CoA + 4-Hydroxybutanoate <=> 4-Hydroxybutyryl-CoA + Acetate in the cytosol. RXN-8889 (EC 2.8.3.-), encoded by ctyk:CTK_C07660 or cdf:CD630_23390 or med:MELS_0437.
- Acetate + Butyryl-CoA <=> Butyrate + Acetyl-CoA in the cytosol. Butanoyl-CoA:acetate CoA-transferase (EC 2.8.3.8), encoded by cdc:CD196_2518 or cdf:CD630_26780.

Genes: cdc:CD196_2181, cdf:CD630_24250, cni:Calni_0776, ddf:DEFDS_1240, cdf:CD630_01120, cdf:CD630_07150, cdc:CD196_2518, cdf:CD630_26780, ctyk:CTK_C07660, cdf:CD630_23390, med:MELS_0437, cdf:CD630_23410, cdf:CD630_23420, cdf:CD630_23790, cdf:CD630_01130, cdf:CD630_24260